pyrimidine deoxyribonucleotides biosynthesis from CTP in an organism or community that the file does not name
Subsystem of Coprosoma_intestinipullorum_corn_gapFilled_adapted (ParkinsonLab/Chicken_microbiome), a genome-scale metabolic model of an organism or community that the file does not name. It holds 5 reactions and 8 genes.

1. ATP phosphohydrolase (protein-secreting), EC 7.6.2.2, 3.6.3.44
   H2O + ATP => ADP + Phosphate + H+  (cytosol)
   Genes: k141_113_2968_164 and (k141_127_2228_3718 or k141_264_28227_29795 or k141_271_3124_1250 or k141_86_2133_406 or k141_86_5360_3921)

2. dCMP aminohydrolase, EC 3.5.4.12
   H2O + H+ + dCMP => NH3 + dUMP  (cytosol)
   Genes: k141_252_8634_9110

3. 5,10-Methylenetetrahydrofolate:dUMP C-methyltransferase, EC 2.1.1.45
   5-10-Methylenetetrahydrofolate + dUMP => dTMP + Dihydrofolate  (cytosol)
   Genes: k141_215_8817_7921

4. TMDSf, EC 2.1.1.45
   5-10-Methylenetetrahydrofolate + dUMP + FMNH2 <=> H+ + Tetrahydrofolate + dTMP + FMN  (cytosol)
   Genes: k141_215_8817_7921

5. dCMP deaminase (CMP), EC 3.5.4.12
   H2O + H+ + CMP => NH3 + UMP  (cytosol)
   Genes: k141_252_8634_9110

Genes: k141_113_2968_164, k141_127_2228_3718, k141_264_28227_29795, k141_271_3124_1250, k141_86_2133_406, k141_86_5360_3921, k141_252_8634_9110, k141_215_8817_7921